One subsystem of KBase model GCF_000005825.2, a genome-scale metabolic model of Alkalihalophilus pseudofirmus OF4: 3 reactions and 4 genes.
The model file names no subsystems; reactions are grouped by the subsystem or pathway that their identifiers have in BiGG, VMH, KEGG or MetaCyc, so a group may be only a fragment of its pathway.

reaction | equation | compartment | EC | gene rule | PMID
ATP:D-fructose-6-phosphate 1-phosphotransferase | ATP + D-fructose-6-phosphate <-> ADP + H+ + D-fructose-1,6-bisphosphate | cytosol | 2.7.1.11 | BPOF4_RS14890 | -
D-Fructose-1,6-bisphosphate 1-phosphohydrolase | H2O + D-fructose-1,6-bisphosphate -> Phosphate + D-fructose-6-phosphate | cytosol | 3.1.3.11 | BPOF4_RS16340 and BPOF4_RS18255 | -
D-fructose-1,6-bisphosphate D-glyceraldehyde-3-phosphate-lyase (glycerone-phosphate-forming) | D-fructose-1,6-bisphosphate <-> Glycerone-phosphate + Glyceraldehyde3-phosphate | cytosol | 4.1.2.13 | BPOF4_RS18270 | -

Genes: BPOF4_RS14890, BPOF4_RS16340, BPOF4_RS18255, BPOF4_RS18270

Subsystem: Methane metabolism